AGORA2 Streptococcus pneumoniae GA06083: Valine, leucine, and isoleucine metabolism
Organism: Streptococcus pneumoniae GA06083
22 reactions and 12 genes.

1. dihydroxy-acid dehydratase (2,3-dihydroxy-3-methylbutanoate) (DHAD1), EC 4.2.1.9
   (R)-2,3-Dihydroxy-3-methylbutanoate → 3-methyl-2-oxobutanoate + H2O  (cytosol)
   Genes: 760750.3.2014.peg
   MetaNetX MNXR68691

2. 3-methyl-2-oxobutanoate synthase (3MOBS), EC 2.3.3.13, 4.1.3.12
   3-Carboxy-3-hydroxy-4-methylpentanoate + CoA + H+ ⇌ 3-methyl-2-oxobutanoate + Acetyl-CoA + H2O  (cytosol)
   Genes: 760750.3.1174.peg or 760750.3.1175.peg
   MetaNetX MNXR3135

3. Valine Transaminase (VALTA), EC 2.6.1.42, 2.6.1.6
   2-Oxoglutarate + L-valine ⇌ 3-methyl-2-oxobutanoate + L-glutamate  (cytosol)
   Genes: 760750.3.797_18.peg
   KEGG R01214; MetaNetX MNXR96230

4. Isoleucine Transaminase (ILETA), EC 2.6.1.42
   2-Oxoglutarate + L-isoleucine ⇌ 3-methyl-2-oxopentanoate + L-glutamate  (cytosol)
   Genes: 760750.3.797_18.peg
   Rhea 24804; KEGG R02199; MetaNetX MNXR96228

5. 2-oxoisovalerate dehydrogenase (acylating; 3-methyl-2-oxopentanoate) (OIVD3), EC 1.2.1.25
   3-methyl-2-oxopentanoate + CoA + NAD+ → 2-methylbutanoyl-CoA(4-) + CO2 + NADH  (cytosol)
   MetaNetX MNXR79602

6. Leucine Transaminase (LEUTA), EC 2.6.1.42, 2.6.1.6, 2.6.1.67
   2-Oxoglutarate + L-leucine ⇌ 4-methyl-2-oxopentanoate + L-glutamate  (cytosol)
   Genes: 760750.3.797_18.peg
   Rhea 18324; KEGG R01090; MetaNetX MNXR96229

7. 2-oxoisovalerate dehydrogenase (acylating; 4-methyl-2-oxopentaoate) (OIVD1r), EC 1.2.1.25
   4-methyl-2-oxopentanoate + CoA + NAD+ ⇌ CO2 + Isovaleryl-CoA + NADH  (cytosol)
   MetaNetX MNXR3955

8. (2R,3S)-3-methylmalate:NAD+ oxidoreductase (IPMD2)
   D-erythro-3-Methylmalate + NAD+ → 2-Oxobutanoate + CO2 + NADH  (cytosol)
   Genes: 760750.3.1173.peg

9. (S)-2-Aceto-2-hydroxybutanoate pyruvate-lyase (carboxylating) (ACHBPL), EC 2.2.1.6
   2-Oxobutanoate + Hydroxy ethyl Thiamin diphosphate ⇌ (S)-2-Aceto-2-hydroxybutanoate + Thiamine diphosphate  (cytosol)
   Genes: 760750.3.423_6.peg or 760750.3.424_7.peg
   MetaNetX MNXR79679

10. (S)-2-Aceto-2-hydroxybutanoate isomerase (2AHBUTI), EC 1.1.1.86, 5.4.99.3
   (S)-2-Aceto-2-hydroxybutanoate ⇌ (R)-3-Hydroxy-3-methyl-2-oxopentanoate  (cytosol)
   Genes: CN69_RS05300
   MetaNetX MNXR76597

11. (R)-2,3-Dihydroxy-3-methylpentanoate:NADP+ oxidoreductase (23DHMPO), EC 1.1.1.86
   (R)-2,3-Dihydroxy-3-methylpentanoate + NADP+ ⇌ (R)-3-Hydroxy-3-methyl-2-oxopentanoate + H+ + NADPH  (cytosol)
   Genes: CN69_RS05300
   MetaNetX MNXR83171

12. ketol-acid reductoisomerase (2-Acetolactate) (KARA2), EC 1.1.1.86
   (S)-2-Aceto-2-hydroxybutanoate + H+ + NADPH ⇌ (R)-2,3-Dihydroxy-3-methylpentanoate + NADP+  (cytosol)
   Genes: 760750.3.425.peg

13. Dihydroxy-acid dehydratase (2,3-dihydroxy-3-methylpentanoate) (DHAD2), EC 4.2.1.9
   (R)-2,3-Dihydroxy-3-methylpentanoate → 3-methyl-2-oxopentanoate + H2O  (cytosol)
   Genes: 760750.3.2014.peg
   MetaNetX MNXR79704

14. pyruvatethiamin diphosphate acetaldehydetransferase (ACLS_a), EC 2.2.1.6
   H+ + Pyruvate + Thiamine diphosphate → CO2 + Hydroxy ethyl Thiamin diphosphate  (cytosol)
   Genes: CN69_RS05290 and CN69_RS05295
   MetaNetX MNXR73600

15. 2-Acetolactate pyruvate-lyase (carboxylating) (ACLS_b), EC 2.2.1.6
   (S)-2-Acetolactate + Thiamine diphosphate ⇌ Hydroxy ethyl Thiamin diphosphate + Pyruvate  (cytosol)
   Genes: 760750.3.423_6.peg or 760750.3.424_7.peg
   MetaNetX MNXR70454

16. 3-isopropylmalate dehydrogenase (EC 1.1.1.85) (IPMDr)
   3-Carboxy-2-hydroxy-4-methylpentanoate + NAD+ ⇌ 3-Carboxy-4-methyl-2-oxopentanoate + H+ + NADH  (cytosol)
   Genes: 760750.3.1173.peg
   MetaNetX MNXR3132

17. 2-Oxo-4-methyl-3-carboxypentanoate decarboxylation (OMCDC), EC 1.1.1.85
   3-Carboxy-4-methyl-2-oxopentanoate + H+ → 4-methyl-2-oxopentanoate + CO2  (cytosol)
   MetaNetX MNXR3962

18. 3-isopropylmalate dehydratase (IPPMIa), EC 4.2.1.33
   3-Carboxy-2-hydroxy-4-methylpentanoate ⇌ 2-Isopropylmaleate + H2O  (cytosol)
   Genes: 760750.3.1171_16.peg
   MetaNetX MNXR3134

19. 2-isopropylmalate hydratase (IPPMIb), EC 4.2.1.33
   2-Isopropylmaleate + H2O ⇌ 3-Carboxy-3-hydroxy-4-methylpentanoate  (cytosol)
   Genes: 760750.3.1171_16.peg
   MetaNetX MNXR3133

20. ketol-acid reductoisomerase (2,3-dihydroxy-3-methylbutanoate) (KARA1), EC 1.1.1.86
   (R)-2,3-Dihydroxy-3-methylbutanoate + NADP+ ⇌ (S)-2-Acetolactate + H+ + NADPH  (cytosol)
   Genes: 760750.3.425.peg
   MetaNetX MNXR69294

21. (S)-2-Acetolactate isomerase (ALACI), EC 5.4.99.3, 1.1.1.86
   (S)-2-Acetolactate ⇌ 2-Oxo-3-hydroxyisovalerate  (cytosol)
   Genes: 760750.3.425.peg
   MetaNetX MNXR74397

22. ketol-acid reductoisomerase (2,3-dihydroxy-3-methylbutanoate) (KARA3), EC 1.1.1.86
   (R)-2,3-Dihydroxy-3-methylbutanoate + NADP+ ⇌ 2-Oxo-3-hydroxyisovalerate + H+ + NADPH  (cytosol)
   Genes: 760750.3.425.peg
   MetaNetX MNXR74267

Genes: CN69_RS05300, 760750.3.1174.peg, 760750.3.1175.peg, 760750.3.423_6.peg, 760750.3.424_7.peg, CN69_RS05290, CN69_RS05295, 760750.3.425.peg, 760750.3.2014.peg, 760750.3.797_18.peg, 760750.3.1173.peg, 760750.3.1171_16.peg